Fatty Acid Degradation in an organism or community that the file does not name
Subsystem of Bordetella_SEED_model (SystemsBioinformatics/pub-data), a genome-scale metabolic model of an organism or community that the file does not name. It holds 6 reactions and 29 genes.
The model file names no subsystems; reactions are grouped by the subsystem or pathway that their identifiers have in BiGG, VMH, KEGG or MetaCyc, so a group may be only a fragment of its pathway.

1. S 3 Hydroxybutanoyl CoA NAD plus oxidoreductase (R_rxn01451_c0), EC 1.1.1.211, 1.1.1.35
   NAD + (S)-3-Hydroxybutyryl-CoA <-> H+ + NADH + Acetoacetyl-CoA  (cytosol_0)
   Genes: (unknown gene and (BP2038 or BP0669 or BP2770)) or (BP2038 or BP0669 or BP2770)
   Note: PROTEIN_ASSOCIATION:((Unknown and (BP2038 or BP0669 or BP2770)) or (BP2038 or BP0669 or BP2770))

2. Acetyl CoA acetyl CoA C acetyltransferase (R_rxn00178_c0), EC 2.3.1.9
   2 Acetyl-CoA <-> CoA + Acetoacetyl-CoA  (cytosol_0)
   Genes: (BP0447 or BP0668 or BP2059) or (BP2059 or BP2759 or BP2557 or BP0668 or BP0636 or BP0332 or BP0637)
   Note: PROTEIN_ASSOCIATION:((BP0447 or BP0668 or BP2059) or (BP2059 or BP2759 or BP2557 or BP0668 or BP0636 or BP0332 or BP0637))

3. Glutaryl CoA acceptor 2 3 oxidoreductase decarboxylating (R_rxn01802_c0), EC 1.3.99.7
   H+ + FAD + Glutaryl-CoA <-> CO2 + FADH2 + Crotonyl-CoA  (cytosol_0)
   Genes: BP1537
   Note: PROTEIN_ASSOCIATION:BP1537

4. S 3 Hydroxybutanoyl CoA hydro lyase (R_rxn02167_c0), EC 4.2.1.-, 4.2.1.17, 4.2.1.55
   (S)-3-Hydroxybutyryl-CoA <-> H2O + Crotonyl-CoA  (cytosol_0)
   Genes: BP0145 or BP2093 or BP3848 or BP0669 or BP1782 or BP0417 or BP0029 or BP3844 or BP0309 or BP3304 or BP0635 or BP1808 or BP3317 or BP3305 or BP2550 or BP3198
   Note: PROTEIN_ASSOCIATION:(BP0145 or BP2093 or BP3848 or BP0669 or BP1782 or BP0417 or BP0029 or BP3844 or BP0309 or BP3304 or BP0635 or BP1808 or BP3317 or BP3305 or BP2550 or BP3198)

5. primary (R_rxn05871_c0), EC 1.1.1.1, 1.1.1.71
   NAD + 1-Alcohol <-> H+ + NADH + RCHO  (cytosol_0)
   Genes: BP2820 or BP2601
   Note: PROTEIN_ASSOCIATION:(BP2820 or BP2601)

6. S 3 Hydroxybutanoyl CoA 3 epimerase (R_rxn02345_c0), EC 5.1.2.3
   (S)-3-Hydroxybutyryl-CoA <-> (R)-3-Hydroxybutanoyl-CoA  (cytosol_0)
   Genes: BP0669 or BP0669
   Note: PROTEIN_ASSOCIATION:(BP0669 or BP0669)

Genes: BP2038, BP0669, BP2770, BP0447, BP0668, BP2059, BP2759, BP2557, BP0636, BP0332, BP0637, BP1537, BP2820, BP2601, BP0145, BP2093, BP3848, BP1782, BP0417, BP0029, BP3844, BP0309, BP3304, BP0635, BP1808, BP3317, BP3305, BP2550, BP3198